SRR9274765.asm1 (Gibbons-Lab/2021_microbiome_course_data): Nucleotide Metabolism
Organism: an organism or community that the file does not name
45 reactions and 16 genes.
The model file names no subsystems; reactions are grouped by the subsystem or pathway that their identifiers have in BiGG, VMH, KEGG or MetaCyc, so a group may be only a fragment of its pathway.

reaction | equation | compartment | EC | gene rule | PMID
Adenylate kinase (Inorganic triphosphate) | AMP + Inorganic triphosphate <=> ADP + Diphosphate | cytosol | 2.7.4.3 | k141_149_89 | -
Adenylate kinase (Inorganic triphosphate) | AMP + Inorganic triphosphate <=> ADP + Diphosphate | cytosol | - | k141_149_89 | -
NCAIR synthetase and NCAIR mutase | 5-amino-1-(5-phospho-D-ribosyl)imidazole + ATP + Bicarbonate => 5-amino-1-(5-phospho-D-ribosyl)imidazole-4-carboxylate + ADP + H+ + Phosphate | cytosol | - | k141_182_15 | -
Aspartate carbamoyltransferase | L-Aspartate + Carbamoyl phosphate => N-Carbamoyl-L-aspartate + H+ + Phosphate | cytosol | - | k141_113_35 | -
ATP pyridoxal 5'-phosphotransferase | ATP + Pyridoxamine => ADP + Pyridoxamine 5'-phosphate + H+ | cytosol | - | k141_128_36 | -
DTTP cytidine 5'-phosphotransferase | Cytidine + DTTP <=> CMP + DTDP + H+ | cytosol | - | k141_160_127 | -
CMP deaminase | CMP + H2O + H+ => Ammonium + UMP | cytosol | 3.5.4.12 | k141_30_1 or k141_89_33 | -
CTP synthase  NH3 | ATP + Ammonium + UTP => ADP + CTP + 2 H+ + Phosphate | cytosol | 6.3.4.2 | k141_113_51 | -
Cytidine kinase (ATP) | ATP + Cytidine => ADP + CMP + H+ | cytosol | - | k141_160_127 | -
Cytidine kinase (GTP) | Cytidine + GTP => CMP + GDP + H+ | cytosol | - | k141_160_127 | -
Cytidylate kinase (dCMP,dGTP) | Cytidine + DGTP <=> CMP + DGDP + H+ | cytosol | - | k141_160_127 | -
DATP cytidine 5'-phosphotransferase | Cytidine + DATP => CMP + DADP + H+ | cytosol | - | k141_160_127 | -
DATP uridine 5'-phosphotransferase | DATP + Uridine => DADP + UMP + H+ | cytosol | - | k141_160_127 | -
DCTP cytidine 5'-phosphotransferase | Cytidine + DCTP => CMP + DCDP + H+ | cytosol | - | k141_160_127 | -
DGTP uridine 5'-phosphotransferase | DGTP + Uridine => DGDP + UMP + H+ | cytosol | - | k141_160_127 | -
Dihydoorotic acid dehydrogenase NAD | (S)-Dihydroorotate + NAD+ => H+ + NADH + Orotate | cytosol | - | k141_113_4 and k141_113_5 | -
DTTP uridine 5'-phosphotransferase | DTTP + Uridine => DTDP + UMP + H+ | cytosol | - | k141_160_127 | -
DUTP cytidine 5'-phosphotransferase | Cytidine + DUTP => CMP + DUDP + H+ | cytosol | - | k141_160_127 | -
DUTP uridine 5'-phosphotransferase | DUTP + Uridine => DUDP + UMP + H+ | cytosol | - | k141_160_127 | -
Glutamyl-tRNA synthetase | ATP + L-Glutamate + TRNA (Glu) => AMP + L-Glutamyl-tRNA(Glu) + Diphosphate | cytosol | - | k141_154_11 | -
5-Methylcytosine aminohydrolase | 5-Methylcytosine + H2O + H+ => Ammonium + Thymine | cytosol | 3.5.4.1 | k141_13_30 | -
Nucleoside triphosphate pyrophosphorylase (ditp) | DITP(4-) + H2O => DIMP C10H12N4O7P + Diphosphate + H+ | cytosol | - | k141_75_1 | -
Nucleoside triphosphate pyrophosphorylase (xtp) | H2O + XTP => Diphosphate + Xanthosine 5'-phosphate + H+ | cytosol | - | k141_75_1 | -
Nucleoside triphosphate pyrophosphorylase (dgtp) | DGTP + H2O => DGMP + Diphosphate + H+ | cytosol | - | k141_75_1 | -
Nucleoside triphosphate pyrophosphorylase (gtp) | GTP + H2O => GMP + Diphosphate + H+ | cytosol | - | k141_75_1 | -
Nucleoside triphosphate pyrophosphorylase (utp) | H2O + UTP => Diphosphate + UMP + H+ | cytosol | - | k141_75_1 | -
Nucleoside triphosphate pyrophosphorylase (itp) | H2O + ITP => IMP + Diphosphate + H+ | cytosol | - | k141_75_1 | -
Purine-nucleoside phosphorylase (Adenosine) | Adenosine + Phosphate <=> Adenine + Alpha-D-Ribose 1-phosphate | cytosol | - | k141_130_21 | -
Purine-nucleoside phosphorylase (Deoxyadenosine) | Deoxyadenosine + Phosphate <=> 2-Deoxy-D-ribose 1-phosphate + Adenine | cytosol | - | k141_130_21 | -
Deoxyuridine phosphorylase | Deoxyuridine + Phosphate <=> 2-Deoxy-D-ribose 1-phosphate + Uracil | cytosol | - | k141_130_21 | -
Purine-nucleoside phosphorylase (Deoxyguanosine) | Deoxyguanosine + Phosphate <=> 2-Deoxy-D-ribose 1-phosphate + Guanine | cytosol | - | k141_130_21 | -
Purine-nucleoside phosphorylase (Deoxyinosine) | Deoxyinosine + Phosphate <=> 2-Deoxy-D-ribose 1-phosphate + Hypoxanthine | cytosol | - | k141_130_21 | -
Purine-nucleoside phosphorylase (Inosine) | Inosine + Phosphate <=> Hypoxanthine + Alpha-D-Ribose 1-phosphate | cytosol | - | k141_130_21 | -
Purine-nucleoside phosphorylase (Xanthosine) | Phosphate + Xanthosine <=> Alpha-D-Ribose 1-phosphate + Xanthine | cytosol | - | k141_130_21 | -
Purine-nucleoside phosphorylase (Guanosine) | Guanosine + Phosphate => Guanine + Alpha-D-Ribose 1-phosphate | cytosol | - | k141_130_21 | -
Thymidine kinase (ATP:thymidine) | ATP + Thymidine => ADP + DTMP + H+ | cytosol | - | k141_13_71 | -
UTP cytidine 5'-phosphotransferase | Cytidine + UTP => CMP + UDP + H+ | cytosol | - | k141_160_127 | -
DCTP uridine 5'-phosphotransferase | DCTP + Uridine => DCDP + UMP + H+ | cytosol | - | k141_160_127 | -
UTP uridine 5'-phosphotransferase | Uridine + UTP => UDP + UMP + H+ | cytosol | - | k141_160_127 | -
Uridine kinase (ATP:Uridine) | ATP + Uridine => ADP + UMP + H+ | cytosol | - | k141_160_127 | -
Uridine kinase (GTP:Uridine) | GTP + Uridine => GDP + UMP + H+ | cytosol | - | k141_160_127 | -
Uridine kinase (ITP:Uridine) | ITP + Uridine => IDP + UMP + H+ | cytosol | - | k141_160_127 | -
ITP cytidine 5'-phosphotransferase | Cytidine + ITP => CMP + IDP + H+ | cytosol | - | k141_176_9 | -
Deoxyuridine kinase (ATP:Deoxyuridine) | ATP + Deoxyuridine => ADP + DUMP + H+ | cytosol | - | k141_13_71 | -
5'-nucleotidase (dUMP) | DUMP + H2O => Deoxyuridine + Phosphate | cytosol | - | k141_13_71 | -

Genes: k141_149_89, k141_182_15, k141_113_35, k141_128_36, k141_160_127, k141_30_1, k141_89_33, k141_113_51, k141_113_4, k141_113_5, k141_13_71, k141_130_21, k141_154_11, k141_13_30, k141_75_1, k141_176_9